A KEGG organism pathway
Organism: Curtobacterium sp. TC1 (Prokaryotes > Bacteria > Actinomycetota > Curtobacterium)
Genes are placed on KEGG's reference pathway by orthology. The organism may not use every step.
Only part of this genome's gene assignments is listed here.

[Reactions]
- Glycerol => sn-Glycerol 3-phosphate. ATP + Glycerol <=> ADP + sn-Glycerol 3-phosphate (R00847, EC 2.7.1.30). Catalysed by glycerol kinase: glpK (KZI27_11240).

This pathway is Glycerolipid metabolism - Curtobacterium sp. TC1.
KEGG pathway curo00561
Class: Metabolism > Lipid metabolism
